Biosynthesis of unsaturated fatty acids in Gardnerella vaginalis
Subsystem of 2702.523 (emmamglass/bacterialvaginosis_interactions), a genome-scale metabolic model of Gardnerella vaginalis. It holds 11 reactions and 2 genes.
The model file names no subsystems; reactions are grouped by the subsystem or pathway that their identifiers have in BiGG, VMH, KEGG or MetaCyc, so a group may be only a fragment of its pathway.
Gene identifiers with a prefix, such as sper:EW093_07135, appear to be sequence matches in KEGG and can belong to other species.

- (5Z,8Z,11Z,14Z,17Z)-Icosapentaenoyl-CoA + H2O → Eicosapentaenoic acid + CoA + H+ in the cytosol. rxn11714 (EC 3.1.2.2), encoded by sper:EW093_07135.
- 8,11,14-Icosatrienoyl-CoA + H2O → 8,11,14-Icosatrienoate + CoA + H+ in the cytosol. rxn11717 (EC 3.1.2.2), encoded by sper:EW093_07135.
- Icosanoyl-CoA + H2O → Arachidic acid + CoA + H+ in the cytosol. Arachidoyl-Coa Hydrolase (EC 3.1.2.2), encoded by sper:EW093_07135.
- Oleoyl-CoA + H2O → Oleate + CoA + H+ in the cytosol. Oleoyl-CoA hydrolase (EC 3.1.2.-, 3.1.2.2), encoded by sper:EW093_07135.
- alpha-Linolenoyl-CoA + H2O → Linolenate + CoA + H+ in the cytosol. rxn11713 (EC 3.1.2.2), encoded by sper:EW093_07135.
- strcoa + H2O → ocdca + CoA + H+ in the cytosol. Stearoyl-CoA hydrolase (EC 3.1.2.2), encoded by sper:EW093_07135.
- (4Z,7Z,10Z,13Z,16Z,19Z)-Docosahexaenoyl-CoA + H2O → Docosahexaenoic acid + CoA + H+ in the cytosol. rxn11715 (EC 3.1.2.2), encoded by sper:EW093_07135.
- Linoleoyl-CoA + H2O → Linoleate + CoA + H+ in the cytosol. LINOLEOYL-RXN (EC 3.1.2.-, 3.1.2.2), encoded by sper:EW093_07135.
- gamma-Linolenoyl-CoA + H2O → Gamolenic acid + CoA + H+ in the cytosol. rxn11716 (EC 3.1.2.2), encoded by sper:EW093_07135.
- Arachidonyl-CoA + H2O → Arachidonate + CoA + H+ in the cytosol. R08183 (EC 3.1.2.2), encoded by sper:EW093_07135.
- 3-Oxostearoyl-CoA + NADPH + H+ ⇌ 3-Hydroxystearoyl-CoA + NADP in the cytosol. rxn07573 (EC 1.1.1.-), encoded by gvh:HMPREF9231_0565.

Genes: sper:EW093_07135, gvh:HMPREF9231_0565